One subsystem of gapfilled_cpd10515_c0 (C-CoMP-STC/GEM-mit1002), a genome-scale metabolic model of an organism or community that the file does not name: 11 reactions and 12 genes.
The model file names no subsystems; reactions are grouped by the subsystem or pathway that their identifiers have in BiGG, VMH, KEGG or MetaCyc, so a group may be only a fragment of its pathway.

1. L-Tyrosine:2-oxoglutarate aminotransferase, EC 2.6.1.1, 2.6.1.5, 2.6.1.57
   2-Oxoglutarate + L-Tyrosine <=> L-Glutamate + p-hydroxyphenylpyruvate  (cytosol)
   Genes: 2548 or 2073 or 2183

2. 4-Hydroxyphenylpyruvate:oxygen oxidoreductase (hydroxylating,decarboxylating), EC 1.13.11.27
   O2 + p-hydroxyphenylpyruvate => CO2 + Homogentisate  (cytosol)
   Genes: 1490

3. chorismate pyruvate-lyase (4-hydroxybenzoate-forming), EC 4.1.3.40
   Chorismate => Pyruvate + 4-Hydroxybenzoate  (cytosol)
   Genes: 64

4. solanesyl-diphosphate:4-hydroxybenzoate nonaprenyltransferase, EC 2.5.1.39
   4-Hydroxybenzoate + Solanesyl diphosphate => PPi + H+ + Nonaprenyl-4-hydroxybenzoate  (cytosol)
   Genes: 65

5. all-trans-octaprenyl-diphosphate:4-hydroxybenzoate 3-octaprenyltransferase, EC 2.5.1.-, 2.5.1.39
   4-Hydroxybenzoate + Farnesylfarnesylgeraniol => PPi + H+ + 3-Octaprenyl-4-hydroxybenzoate  (cytosol)
   Genes: 65

6. 3-octaprenyl-4-hydroxybenzoate carboxy-lyase, EC 4.1.1.-
   H+ + 3-Octaprenyl-4-hydroxybenzoate => CO2 + 2-Octaprenylphenol  (cytosol)
   Genes: 3497

7. rxn03394, EC 1.14.13.-
   NADPH + O2 + H+ + 2-Octaprenylphenol => H2O + NADP + 2-Octaprenyl-6-hydroxyphenol  (cytosol)
   Genes: 2881

8. S-adenosyl-L-methionine:3-(all-trans-octaprenyl)benzene-1,2-diol 2-O-methyltransferase, EC 2.1.1.222
   S-Adenosyl-L-methionine + 2-Octaprenyl-6-hydroxyphenol <=> S-Adenosyl-homocysteine + H+ + 2-Octaprenyl-6-methoxyphenol  (cytosol)
   Genes: 3656 or 2109 or 3656 or 2109

9. 3-demethylubiquinone-9 3-o-methyltransferase, EC 2.1.1.64
   S-Adenosyl-L-methionine + 2-Octaprenyl-3-methyl-5-hydroxy-6-methoxy-1,4-benzoquinone <=> S-Adenosyl-homocysteine + H+ + Ubiquinone-8  (cytosol)
   Genes: 3656 or 2109 or 3656 or 2109

10. rxn03396, EC 1.14.13.-
   NADPH + O2 + 2-Octaprenyl-6-methoxyphenol => H2O + NADP + H+ + 2-Octaprenyl-6-methoxy-1,4-benzoquinone  (cytosol)
   Genes: 2882

11. 2-Octaprenyl-3-methyl-6-methoxy-1,4-benzoquinone ,NADPH2:oxygen oxidoreductase, EC 1.14.13.-
   NADPH + O2 + H+ + 2-Octaprenyl-3-methyl-6-methoxy-1,4-benzoquinone => H2O + NADP + 2-Octaprenyl-3-methyl-5-hydroxy-6-methoxy-1,4-benzoquinone  (cytosol)
   Genes: 1428

Subsystem: Ubiquinone and other terpenoid-quinone biosynthesis